Glycerophospholipid metabolism in Subdoligranulum variabile
Subsystem of Subdoligranulum_variabile (ChildrenGutMicrobialGEMs), a genome-scale metabolic model of Subdoligranulum variabile. It holds 5 reactions.

1. sn-Glycero-3-phosphoethanolamine glycerophosphohydrolase, EC 3.1.4.2
   H2O + Glycerophosphoethanolamine ⇌ Glycerol-3-phosphate + Aminoethanol  (cytosol)

2. sn-Glycerol-3-phosphate:NADP+ 2-oxidoreductase, EC 1.1.1.261
   Glycerol-3-phosphate + NADP ⇌ H+ + NADPH + Glycerone-phosphate  (cytosol)

3. sn-Glycerol-3-phosphate:NAD+ 2-oxidoreductase, EC 1.1.1.261
   NAD + Glycerol-3-phosphate ⇌ H+ + NADH + Glycerone-phosphate  (cytosol)

4. CDPglycerol phosphoglycerohydrolase, EC 3.6.1.16
   Glycerol-3-phosphate + CMP → H2O + CDPglycerol  (cytosol)
   Genes: unknown gene

5. sn-Glycero-3-phosphocholine glycerophosphohydrolase, EC 3.1.4.2
   H2O + Glycerophosphocholine → Glycerol-3-phosphate + Choline  (cytosol)